Biosynthesis of cofactors - Paenibacillus lutimineralis (part 2 of 2)
KEGG pathway plut01240
Organism: Paenibacillus lutimineralis (Prokaryotes > Bacteria > Bacilli > Paenibacillus)
The steps and any description are KEGG's general ones. This genome's genes are matched to them by orthology.

## Lipoic acid biosynthesis, plants and bacteria, octanoyl-ACP => dihydrolipoyl-E2/H (module M00881, complete in this genome)
Step 2: [Lipoyl-carrier protein E2]-N6-octanoyl-L-lysine => Enzyme N6-(dihydrolipoyl)lysine. [Lipoyl-carrier protein E2]-N6-octanoyl-L-lysine + [Fe-S] cluster scaffold protein carrying a [4Fe-4S]2+ cluster + 2 S-Adenosyl-L-methionine + 2 Reduced [2Fe-2S] ferredoxin + 8 H+ <=> Enzyme N6-(dihydrolipoyl)lysine + [Fe-S] cluster scaffold protein + 2 Hydrogen sulfide + 4 Fe2+ + 2 L-Methionine + 2 5'-Deoxyadenosine + 2 Oxidized [2Fe-2S] ferredoxin (R12423, EC 2.8.1.8). Catalysed by lipoyl synthase: lipA (EI981_24000).
Step 3: From the substrate of step 1: Octanoyl-[acp] => [Glycine cleavage system H]-N6-octanoyl-L-lysine. Octanoyl-[acp] + Glycine cleavage system H <=> [Glycine cleavage system H]-N6-octanoyl-L-lysine + Acyl-carrier protein (R12428, EC 2.3.1.181). Catalysed by lipoyl(octanoyl) transferase: lipB.
Step 4: [Glycine cleavage system H]-N6-octanoyl-L-lysine => Dihydrolipoylprotein. [Glycine cleavage system H]-N6-octanoyl-L-lysine + [Fe-S] cluster scaffold protein carrying a [4Fe-4S]2+ cluster + 2 S-Adenosyl-L-methionine + 2 Reduced [2Fe-2S] ferredoxin + 8 H+ <=> Dihydrolipoylprotein + [Fe-S] cluster scaffold protein + 2 Hydrogen sulfide + 4 Fe2+ + 2 L-Methionine + 2 5'-Deoxyadenosine + 2 Oxidized [2Fe-2S] ferredoxin (R12424, EC 2.8.1.8). Catalysed by lipoyl synthase: lipA.

## De novo pyrimidine biosynthesis, glutamine (+ PRPP) => UMP (module M00051, partly present)
Step 1: L-Glutamine => Carbamoyl phosphate. 2 ATP + L-Glutamine + HCO3- + H2O <=> 2 ADP + Orthophosphate + L-Glutamate + Carbamoyl phosphate (R00575, EC 6.3.5.5). Catalysed by carbamoyl-phosphate synthase large subunit: EI981_08745; carbamoyl-phosphate synthase small subunit: EI981_08740.
Step 2: Carbamoyl phosphate => N-Carbamoyl-L-aspartate. Carbamoyl phosphate + L-Aspartate <=> Orthophosphate + N-Carbamoyl-L-aspartate (R01397, EC 2.1.3.2). Catalysed by aspartate carbamoyltransferase catalytic subunit: EI981_08730.
Step 3: N-Carbamoyl-L-aspartate => (S)-Dihydroorotate. (S)-Dihydroorotate + H2O <=> N-Carbamoyl-L-aspartate (R01993, EC 3.5.2.3). Catalysed by dihydroorotase: EI981_07110, EI981_08735.
Step 4: (S)-Dihydroorotate => Orotate. (S)-Dihydroorotate + Quinone <=> Orotate + Hydroquinone (R01868, EC 1.3.5.2). Catalysed by dihydroorotate dehydrogenase: EI981_19245. Alternatively: (S)-Dihydroorotate + NAD+ <=> Orotate + H+ + NADH (R01869, EC 1.3.1.14). Catalysed by dihydroorotate dehydrogenase electron transfer subunit: EI981_11600; dihydroorotate dehydrogenase (NAD+) catalytic subunit: EI981_11605.
Step 5: Orotate + 5-Phospho-alpha-D-ribose 1-diphosphate => Orotidine 5'-phosphate. Orotidine 5'-phosphate + Diphosphate <=> Orotate + 5-Phospho-alpha-D-ribose 1-diphosphate (R01870, EC 2.4.2.10). Catalysed by orotate phosphoribosyltransferase: EI981_08755.
Step 6: Orotidine 5'-phosphate => UMP. Orotidine 5'-phosphate <=> UMP + CO2 (R00965, EC 4.1.1.23). Catalysed by orotidine-5'-phosphate decarboxylase: EI981_08750.

## Siroheme biosynthesis, glutamyl-tRNA => siroheme (module M00846, partly present)
Step 1: L-Glutamyl-tRNA(Glu) => (S)-4-Amino-5-oxopentanoate. Reaction R04109 (EI981_23175), as in step 2 of module M00121.
Step 2: (S)-4-Amino-5-oxopentanoate => 5-Aminolevulinate. Reaction R02272 (EI981_03800, hemL, EI981_15645), as in step 3 of module M00121.
Step 3: 5-Aminolevulinate => Porphobilinogen. Reaction R00036 (hemB), as in step 4 of module M00121.
Step 4: Porphobilinogen => Hydroxymethylbilane. Reaction R00084 (EI981_23165), as in step 5 of module M00121.
Step 5: Hydroxymethylbilane => Uroporphyrinogen III. Reaction R03165 (EI981_26815, cobA), as in step 6 of module M00121.
Step 6: Uroporphyrinogen III => Precorrin 2. 2 S-Adenosyl-L-methionine + Uroporphyrinogen III <=> 2 S-Adenosyl-L-homocysteine + Precorrin 2 (R03194, EC 2.1.1.107). Catalysed by uroporphyrinogen III methyltransferase / synthase: cobA.
Step 7: Precorrin 2 => Sirohydrochlorin. Precorrin 2 + NAD+ <=> Sirohydrochlorin + NADH + H+ (R03947, EC 1.3.1.76). Catalysed by precorrin-2 dehydrogenase: EI981_23170.
Step 8: Sirohydrochlorin => Siroheme. Reaction R02864. No gene is listed for this step.

## Pimeloyl-ACP biosynthesis, BioC-BioH pathway, malonyl-ACP => pimeloyl-ACP (module M00572, partly present)
Step 1: Malonyl-[acyl-carrier protein] => Malonyl-[acp] methyl ester. Reaction R09543. No gene is listed for this step.
Step 2: Malonyl-[acp] methyl ester => 3-Ketoglutaryl-[acp] methyl ester. Malonyl-[acp] methyl ester + Malonyl-[acyl-carrier protein] <=> 3-Ketoglutaryl-[acp] methyl ester + CO2 + Acyl-carrier protein (R10115, EC 2.3.1.179). Catalysed by 3-oxoacyl-[acyl-carrier-protein] synthase II: fabF (EI981_15400), fabF (EI981_18015).
Step 3: 3-Ketoglutaryl-[acp] methyl ester => 3-Hydroxyglutaryl-[acp] methyl ester. 3-Ketoglutaryl-[acp] methyl ester + NADPH + H+ <=> 3-Hydroxyglutaryl-[acp] methyl ester + NADP+ (R10116, EC 1.1.1.100). Catalysed by 3-oxoacyl-[acyl-carrier protein] reductase: EI981_04140, EI981_12610, EI981_13085, EI981_13750, EI981_17475, fabG (EI981_18025), EI981_23250, EI981_23770, EI981_27190.
Step 4: 3-Hydroxyglutaryl-[acp] methyl ester => Enoylglutaryl-[acp] methyl ester. 3-Hydroxyglutaryl-[acp] methyl ester <=> Enoylglutaryl-[acp] methyl ester + H2O (R10117, EC 4.2.1.59). Catalysed by 3-hydroxyacyl-[acyl-carrier-protein] dehydratase: EI981_20580, fabZ (EI981_26425).
Step 5: Enoylglutaryl-[acp] methyl ester => Glutaryl-[acp] methyl ester. Reaction R10118. No gene is listed for this step.
Step 6: Glutaryl-[acp] methyl ester => 3-Ketopimeloyl-[acp] methyl ester. Glutaryl-[acp] methyl ester + Malonyl-[acyl-carrier protein] <=> 3-Ketopimeloyl-[acp] methyl ester + CO2 + Acyl-carrier protein (R10119, EC 2.3.1.179). Catalysed by 3-oxoacyl-[acyl-carrier-protein] synthase II: fabF.
Step 7: 3-Ketopimeloyl-[acp] methyl ester => 3-Hydroxypimeloyl-[acp] methyl ester. 3-Ketopimeloyl-[acp] methyl ester + NADPH + H+ <=> 3-Hydroxypimeloyl-[acp] methyl ester + NADP+ (R10120, EC 1.1.1.100). Catalysed by 3-oxoacyl-[acyl-carrier protein] reductase: EI981_04140, EI981_12610, EI981_13085, EI981_13750, EI981_17475, fabG, EI981_23250, EI981_23770, EI981_27190.
Step 8: 3-Hydroxypimeloyl-[acp] methyl ester => Enoylpimeloyl-[acp] methyl ester. 3-Hydroxypimeloyl-[acp] methyl ester <=> Enoylpimeloyl-[acp] methyl ester + H2O (R10121, EC 4.2.1.59). Catalysed by 3-hydroxyacyl-[acyl-carrier-protein] dehydratase: EI981_20580, fabZ.
Step 9: Enoylpimeloyl-[acp] methyl ester => Pimeloyl-[acyl-carrier protein] methyl ester. Reaction R10122. No gene is listed for this step.
Step 10: Pimeloyl-[acyl-carrier protein] methyl ester => Pimeloyl-[acyl-carrier protein]. Reaction R09725. No gene is listed for this step.

## Menaquinone biosynthesis, futalosine pathway (module M00930, partly present)
Step 1: Chorismate => 3-[(1-Carboxyvinyl)oxy]benzoate. Chorismate <=> 3-[(1-Carboxyvinyl)oxy]benzoate + H2O (R10666, EC 4.2.1.151). Catalysed by chorismate dehydratase: EI981_10335.
Step 2: 3-[(1-Carboxyvinyl)oxy]benzoate => 6-Amino-6-deoxyfutalosine. S-Adenosyl-L-methionine + 3-[(1-Carboxyvinyl)oxy]benzoate + H2O <=> 6-Amino-6-deoxyfutalosine + L-Methionine + HCO3- (R10667, EC 2.5.1.120). Catalysed by aminodeoxyfutalosine synthase: mqnE (EI981_23755).
Step 3: 6-Amino-6-deoxyfutalosine => Futalosine. Reaction R10695. No gene is listed for this step.
Step 4: Futalosine => Dehypoxanthine futalosine. Futalosine + H2O <=> Dehypoxanthine futalosine + Hypoxanthine (R08587, EC 3.2.2.26). Catalysed by futalosine hydrolase: EI981_16050.
Step 5: Dehypoxanthine futalosine => Cyclic dehypoxanthine futalosine. Dehypoxanthine futalosine + S-Adenosyl-L-methionine <=> Cyclic dehypoxanthine futalosine + 5'-Deoxyadenosine + L-Methionine (R08588, EC 1.21.98.1). Catalysed by cyclic dehypoxanthinyl futalosine synthase: mqnC (EI981_20935).
Step 6: Cyclic dehypoxanthine futalosine => 1,4-Dihydroxy-6-naphthoate. Cyclic dehypoxanthine futalosine <=> 1,4-Dihydroxy-6-naphthoate + Glycerone (R08589, EC 4.1.99.29). Catalysed by 5,8-dihydroxy-2-naphthoate synthase: EI981_16055.

## Glutathione biosynthesis, glutamate => glutathione (module M00118, partly present)
Step 1: L-Glutamate => gamma-L-Glutamyl-L-cysteine. ATP + L-Glutamate + L-Cysteine <=> ADP + Orthophosphate + gamma-L-Glutamyl-L-cysteine (R00894, EC 6.3.2.2). Catalysed by glutamate---cysteine ligase: gshB (EI981_13110).
Step 2: gamma-L-Glutamyl-L-cysteine => Glutathione. ATP + gamma-L-Glutamyl-L-cysteine + Glycine <=> ADP + Orthophosphate + Glutathione (R00497, EC 6.3.2.3). Catalysed by glutamate---cysteine ligase / glutathione synthase: gshB.

## Further reactions
* Sirohydrochlorin => Cobalt-sirohydrochlorin. Sirohydrochlorin + Cobalt ion <=> Cobalt-sirohydrochlorin + 2 H+ (R05807, EC 4.99.1.3). Catalysed by sirohydrochlorin cobaltochelatase: EI981_04410.
* Cobalt-factor III => Cobalt-precorrin 4. S-Adenosyl-L-methionine + Cobalt-factor III + Reduced acceptor <=> S-Adenosyl-L-homocysteine + Cobalt-precorrin 4 + Acceptor (R11580, EC 2.1.1.272). Catalysed by precorrin-3B C17-methyltransferase / cobalt-factor III methyltransferase: EI981_14305.
* Precorrin 3B => Precorrin 4. S-Adenosyl-L-methionine + Precorrin 3B <=> S-Adenosyl-L-homocysteine + Precorrin 4 (R05180, EC 2.1.1.131). Catalysed by precorrin-3B C17-methyltransferase / cobalt-factor III methyltransferase: EI981_14305.
* Sulfur-carrier protein => Adenylyl-[sulfur-carrier protein]. Sulfur-carrier protein + ATP <=> Adenylyl-[sulfur-carrier protein] + Diphosphate (R07459, EC 2.7.7.73). Catalysed by sulfur carrier protein ThiS adenylyltransferase: EI981_11375.
* Adenylyl-[sulfur-carrier protein] => Thiocarboxy-[sulfur-carrier protein]. [Enzyme]-S-sulfanylcysteine + Adenylyl-[sulfur-carrier protein] + Reduced acceptor <=> AMP + Thiocarboxy-[sulfur-carrier protein] + [Enzyme]-cysteine + Acceptor (R07461, EC 2.8.1.4). Catalysed by tRNA uracil 4-sulfurtransferase: thiI (EI981_08445).
* 4-Amino-2-methyl-5-(phosphooxymethyl)pyrimidine => 4-Amino-5-hydroxymethyl-2-methylpyrimidine diphosphate. ATP + 4-Amino-2-methyl-5-(phosphooxymethyl)pyrimidine <=> ADP + 4-Amino-5-hydroxymethyl-2-methylpyrimidine diphosphate (R04509, EC 2.7.4.7). Catalysed by hydroxymethylpyrimidine/phosphomethylpyrimidine kinase: thiD (EI981_05265).
* 4-Amino-5-hydroxymethyl-2-methylpyrimidine diphosphate + 2-(2-Carboxy-4-methylthiazol-5-yl)ethyl phosphate => Thiamin monophosphate. 4-Amino-5-hydroxymethyl-2-methylpyrimidine diphosphate + 2-(2-Carboxy-4-methylthiazol-5-yl)ethyl phosphate <=> Thiamin monophosphate + Diphosphate + CO2 (R10712, EC 2.5.1.3). Catalysed by thiamine-phosphate pyrophosphorylase: EI981_05270.
* 1,4-Dihydroxy-2-naphthoate + all-trans-Polyprenyl diphosphate => Demethylmenaquinol. all-trans-Polyprenyl diphosphate + 1,4-Dihydroxy-2-naphthoate <=> Demethylmenaquinol + Diphosphate + CO2 (R10757, EC 2.5.1.74). Catalysed by 1,4-dihydroxy-2-naphthoate polyprenyltransferase: EI981_27070.
* Demethylmenaquinol => Menaquinol. Demethylmenaquinol + S-Adenosyl-L-methionine <=> Menaquinol + S-Adenosyl-L-homocysteine (R09736, EC 2.1.1.163). Catalysed by demethylmenaquinone methyltransferase / 2-methoxy-6-polyprenyl-1,4-benzoquinol methylase: EI981_10320.
* 4-Hydroxybenzoate + all-trans-Polyprenyl diphosphate => 4-Hydroxy-3-polyprenylbenzoate. all-trans-Polyprenyl diphosphate + 4-Hydroxybenzoate <=> 4-Hydroxy-3-polyprenylbenzoate + Diphosphate (R05000, EC 2.5.1.39). Catalysed by 4-hydroxybenzoate polyprenyltransferase: EI981_03290, EI981_10325.
* 4-Hydroxy-3-polyprenylbenzoate => 2-Polyprenylphenol. 2-Polyprenylphenol + CO2 <=> 4-Hydroxy-3-polyprenylbenzoate (R04985, EC 4.1.1.98). Catalysed by 4-hydroxy-3-polyprenylbenzoate decarboxylase: EI981_13030; flavin prenyltransferase: EI981_10330.
* 2-Methoxy-6-all-trans-polyprenyl-1,4-benzoquinol => 5-Methoxy-2-methyl-3-(all-trans-polyprenyl)benzene-1,4-diol. S-Adenosyl-L-methionine + 2-Methoxy-6-all-trans-polyprenyl-1,4-benzoquinol <=> S-Adenosyl-L-homocysteine + 5-Methoxy-2-methyl-3-(all-trans-polyprenyl)benzene-1,4-diol (R09737, EC 2.1.1.201). Catalysed by demethylmenaquinone methyltransferase / 2-methoxy-6-polyprenyl-1,4-benzoquinol methylase: EI981_10320.
* D-Fructose 6-phosphate => D-Mannose 6-phosphate. D-Mannose 6-phosphate <=> D-Fructose 6-phosphate (R00772, EC 5.3.1.8). Catalysed by mannose-6-phosphate isomerase: manA (EI981_08855).
* D-Glucose 1-phosphate => UDP-glucose. UTP + D-Glucose 1-phosphate <=> Diphosphate + UDP-glucose (R00289, EC 2.7.7.9). Catalysed by UTP--glucose-1-phosphate uridylyltransferase: galU (EI981_04390), galU (EI981_14775), galU (EI981_25900).
* UDP-glucose => UDP-glucuronate. UDP-glucose + H2O + 2 NAD+ <=> UDP-glucuronate + 2 NADH + 2 H+ (R00286, EC 1.1.1.22). Catalysed by UDPglucose 6-dehydrogenase: EI981_14765.
* 2-Oxo-3-hydroxy-4-phosphobutanoate <=> O-Phospho-4-hydroxy-L-threonine. O-Phospho-4-hydroxy-L-threonine + 2-Oxoglutarate <=> 2-Oxo-3-hydroxy-4-phosphobutanoate + L-Glutamate (R05085, EC 2.6.1.52). Catalysed by phosphoserine aminotransferase: serC (EI981_15590), serC (EI981_20855).
* Thiamin monophosphate => Thiamine. Thiamin monophosphate + H2O <=> Thiamine + Orthophosphate (R02135, EC 3.1.3.1). Catalysed by alkaline phosphatase: EI981_16550.
* Thiamine => Thiamin diphosphate. ATP + Thiamine <=> AMP + Thiamin diphosphate (R00619, EC 2.7.6.2). Catalysed by thiamine pyrophosphokinase: EI981_11390.
* 3-Aminopropanal => beta-Alanine. 3-Aminopropanal + NAD+ + H2O <=> beta-Alanine + NADH + H+ (R00904, EC 1.2.1.3). Catalysed by aldehyde dehydrogenase (NAD+): EI981_02340.
* D-Ribose 5-phosphate + D-Glyceraldehyde 3-phosphate + L-Glutamine => Pyridoxal phosphate. D-Ribose 5-phosphate + D-Glyceraldehyde 3-phosphate + L-Glutamine <=> Pyridoxal phosphate + L-Glutamate + 3 H2O + Orthophosphate (R10089, EC 4.3.3.6). Catalysed by pyridoxal 5'-phosphate synthase pdxS subunit: pdxS (EI981_00430), pdxS (EI981_15610); pyridoxal 5'-phosphate synthase pdxT subunit: pdxT (EI981_00435), pdxT (EI981_15670).
* 4-Amino-4-deoxychorismate => 4-Aminobenzoate. 4-Amino-4-deoxychorismate <=> 4-Aminobenzoate + Pyruvate (R05553, EC 4.1.3.38). Catalysed by 4-amino-4-deoxychorismate lyase: pabC (EI981_00350).
* Phylloquinone => Phylloquinol. Phylloquinone + NADH + H+ <=> Phylloquinol + NAD+ (R03816, EC 1.6.5.2). Catalysed by NAD(P)H dehydrogenase (quinone): EI981_27505; NAD(P)H dehydrogenase (quinone): EI981_03205.
* Heme => Heme O. Heme + H2O + trans,trans-Farnesyl diphosphate <=> Heme O + Diphosphate (R07411, EC 2.5.1.141). Catalysed by heme o synthase: EI981_15505, EI981_23930.
* Heme O => Heme A. Heme O + H2O + 2 Acceptor <=> Heme A + 2 Reduced acceptor (R07412, EC 1.17.99.9). Catalysed by heme a synthase: EI981_18715, EI981_23840.
* GTP => 7,8-Dihydroneopterin 3'-triphosphate. GTP + H2O <=> 7,8-Dihydroneopterin 3'-triphosphate + Formate (R00424, EC 3.5.4.16). Catalysed by GTP cyclohydrolase IA: folE.
* 7,8-Dihydroneopterin 3'-triphosphate => 6-Pyruvoyltetrahydropterin. 7,8-Dihydroneopterin 3'-triphosphate <=> 6-Pyruvoyltetrahydropterin + Triphosphate (R04286, EC 4.2.3.12). Catalysed by 6-pyruvoyltetrahydropterin/6-carboxytetrahydropterin synthase: queD (EI981_21420).
* 4-Methyl-5-(2-phosphooxyethyl)thiazole + 4-Amino-5-hydroxymethyl-2-methylpyrimidine diphosphate => Thiamin monophosphate. 4-Amino-5-hydroxymethyl-2-methylpyrimidine diphosphate + 4-Methyl-5-(2-phosphooxyethyl)thiazole <=> Diphosphate + Thiamin monophosphate (R03223, EC 2.5.1.3). Catalysed by thiamine-phosphate pyrophosphorylase: EI981_05270.
* Menaquinone => Menaquinol. Menaquinone + H+ + NADH <=> Menaquinol + NAD+ (R02964, EC 1.6.5.2). Catalysed by NAD(P)H dehydrogenase (quinone): EI981_27505; NAD(P)H dehydrogenase (quinone): EI981_03205.
* NAD+ => NADP+. ATP + NAD+ <=> ADP + NADP+ (R00104, EC 2.7.1.23). Catalysed by NAD+ kinase: EI981_23985.
* Dihydrofolate <=> Folate. Dihydrofolate + NAD+ <=> Folate + NADH + H+ (R02235, EC 1.5.1.3). Catalysed by dihydrofolate reductase: EI981_11505.
* Folate => Tetrahydrofolate. Tetrahydrofolate + 2 NAD+ <=> Folate + 2 NADH + 2 H+ (R00937, EC 1.5.1.3). Catalysed by dihydrofolate reductase: EI981_11505.
* Tetrahydrofolate <=> THF-L-glutamate. ATP + Tetrahydrofolate + L-Glutamate <=> ADP + Orthophosphate + THF-L-glutamate (R00942, EC 6.3.2.17). Catalysed by dihydrofolate synthase / folylpolyglutamate synthase: EI981_23130.
* Folate => Tetrahydrofolate. Tetrahydrofolate + 2 NADP+ <=> Folate + 2 NADPH + 2 H+ (R00940, EC 1.5.1.3). Catalysed by dihydrofolate reductase: EI981_11505.
* Dihydrofolate <=> Folate. Dihydrofolate + NADP+ <=> Folate + NADPH + H+ (R02236, EC 1.5.1.3). Catalysed by dihydrofolate reductase: EI981_11505.
* Thiamine => 5-(2-Hydroxyethyl)-4-methylthiazole + 4-Amino-5-hydroxymethyl-2-methylpyrimidine. Thiamine + H2O <=> 4-Amino-5-hydroxymethyl-2-methylpyrimidine + 5-(2-Hydroxyethyl)-4-methylthiazole + H+ (R02133, EC 3.5.99.2). Catalysed by thiaminase (transcriptional activator TenA): tenA (EI981_05255).
* 4-Amino-5-hydroxymethyl-2-methylpyrimidine => 4-Amino-2-methyl-5-(phosphooxymethyl)pyrimidine. ATP + 4-Amino-5-hydroxymethyl-2-methylpyrimidine <=> ADP + 4-Amino-2-methyl-5-(phosphooxymethyl)pyrimidine (R03471, EC 2.7.1.49). Catalysed by hydroxymethylpyrimidine/phosphomethylpyrimidine kinase: thiD.
* 5-(2-Hydroxyethyl)-4-methylthiazole => 4-Methyl-5-(2-phosphooxyethyl)thiazole. ATP + 5-(2-Hydroxyethyl)-4-methylthiazole <=> ADP + 4-Methyl-5-(2-phosphooxyethyl)thiazole (R04448, EC 2.7.1.50). Catalysed by hydroxyethylthiazole kinase: EI981_05260.
* Enzyme N6-(dihydrolipoyl)lysine <=> Enzyme N6-(lipoyl)lysine. Enzyme N6-(dihydrolipoyl)lysine + NAD+ <=> Enzyme N6-(lipoyl)lysine + NADH + H+ (R07618, EC 1.8.1.4). Catalysed by dihydrolipoyl dehydrogenase: lpdA (EI981_09965), lpdA (EI981_11420), lpdA (EI981_12330), lpdA (EI981_18945).
* Pyridoxal <=> Pyridoxal phosphate. ATP + Pyridoxal <=> ADP + Pyridoxal phosphate (R00174, EC 2.7.1.35). Catalysed by pyridoxine kinase: pdxK (EI981_13150).
* L-Methionine => S-Adenosyl-L-methionine. Orthophosphate + Diphosphate + S-Adenosyl-L-methionine <=> ATP + L-Methionine + H2O (R00177, EC 2.5.1.6). Catalysed by S-adenosylmethionine synthetase: EI981_26360.
* Nicotinate => Nicotinate D-ribonucleotide. Nicotinate D-ribonucleotide + Diphosphate + ADP + Orthophosphate <=> Nicotinate + 5-Phospho-alpha-D-ribose 1-diphosphate + ATP + H2O + H+ (R01724, EC 6.3.4.21). Catalysed by nicotinate phosphoribosyltransferase: EI981_07875, EI981_17350.
* Cob(I)alamin => Cobamide coenzyme. ATP + Cob(I)alamin <=> Triphosphate + Cobamide coenzyme (R01492, EC 2.5.1.17). Catalysed by cob(I)alamin adenosyltransferase: EI981_20985.
* Pyridoxine <=> Pyridoxine phosphate. ATP + Pyridoxine <=> ADP + Pyridoxine phosphate (R01909, EC 2.7.1.35). Catalysed by pyridoxine kinase: pdxK.
* L-Cysteine => [Enzyme]-S-sulfanylcysteine. [Enzyme]-cysteine + L-Cysteine <=> [Enzyme]-S-sulfanylcysteine + L-Alanine (R07460, EC 2.8.1.7). Catalysed by cysteine desulfurase: EI981_08440, EI981_22445.
* Octanoic acid => [Lipoyl-carrier protein E2]-N6-octanoyl-L-lysine. ATP + Octanoic acid + Lipoyl-carrier protein E2 <=> [Lipoyl-carrier protein E2]-N6-octanoyl-L-lysine + AMP + Diphosphate (R12429, EC 6.3.1.20). Catalysed by lipoate---protein ligase: EI981_12340, EI981_21625.
* 7,8-Dihydrobiopterin => Tetrahydrobiopterin. Tetrahydrobiopterin + NADP+ <=> 7,8-Dihydrobiopterin + NADPH + H+ (R11765, EC 1.5.1.3). Catalysed by dihydrofolate reductase: EI981_11505.
* THF-polyglutamate <=> THF-polyglutamate. ATP + THF-polyglutamate(n) + L-Glutamate <=> ADP + Orthophosphate + THF-polyglutamate(n+1) (R04241, EC 6.3.2.17). Catalysed by dihydrofolate synthase / folylpolyglutamate synthase: EI981_23130.

## Modules complete in this genome
* Riboflavin biosynthesis, plants and bacteria, GTP => riboflavin/FMN/FAD (M00125)
* Tetrahydrofolate biosynthesis, GTP => THF (M00126)
* Adenine ribonucleotide biosynthesis, IMP => ADP,ATP (M00049)
* Pyrimidine ribonucleotide biosynthesis, UMP => UDP/UTP,CDP/CTP (M00052)
* C1-unit interconversion, prokaryotes (M00140)
* NAD biosynthesis, aspartate => quinolinate => NAD (M00115)
* Pantothenate biosynthesis, valine/L-aspartate => pantothenate (M00119)
* Coenzyme A biosynthesis, pantothenate => CoA (M00120)
* Heme biosynthesis, plants and bacteria, glutamate => heme (M00121)
* Cobalamin biosynthesis, cobyrinate a,c-diamide => cobalamin (M00122)
* Lipoic acid biosynthesis, plants and bacteria, octanoyl-ACP => dihydrolipoyl-E2/H (M00881)
* Molybdenum cofactor biosynthesis, GTP => molybdenum cofactor (M00880)
* Heme biosynthesis, bacteria, glutamyl-tRNA => coproporphyrin III => heme (M00926)
* Pyridoxal phosphate biosynthesis, R5P + glyceraldehyde-3P + glutamine => pyridoxal-P (M00916)
